A KEGG organism pathway
Organism: Thermosipho ferrireducens (Prokaryotes > Bacteria > Thermotogota > Thermosipho)
Genes are placed on KEGG's reference pathway by orthology. The organism may not use every step.

Reaction sequence 1
1. D-Fructose 6-phosphate + D-Glyceraldehyde 3-phosphate <=> D-Erythrose 4-phosphate + D-Xylulose 5-phosphate (R01067, EC 2.2.1.1). Catalysed by transketolase: JYK00_07770.
2. D-Erythrose 4-phosphate + D-Fructose 6-phosphate <=> Sedoheptulose 7-phosphate + D-Glyceraldehyde 3-phosphate. Sedoheptulose 7-phosphate + D-Glyceraldehyde 3-phosphate <=> D-Erythrose 4-phosphate + D-Fructose 6-phosphate (R08575, EC 2.2.1.2). Catalysed by transaldolase: fsa (JYK00_07990).
3. Sedoheptulose 7-phosphate + D-Glyceraldehyde 3-phosphate <=> D-Ribose 5-phosphate + D-Xylulose 5-phosphate (R01641, EC 2.2.1.1). Catalysed by transketolase: JYK00_07770.
4. D-Xylulose 5-phosphate <=> D-Ribulose 5-phosphate. D-Ribulose 5-phosphate <=> D-Xylulose 5-phosphate (R01529, EC 5.1.3.1). Catalysed by ribulose-phosphate 3-epimerase: rpe (JYK00_08415).
5. D-Ribulose 5-phosphate <=> D-Ribose 5-phosphate. D-Ribose 5-phosphate <=> D-Ribulose 5-phosphate (R01056, EC 5.3.1.6). Catalysed by ribose 5-phosphate isomerase B: rpiB (JYK00_01395).

Reaction sequence 2
1. Glycine + Lipoylprotein <=> [Protein]-S8-aminomethyldihydrolipoyllysine + CO2 (R03425, EC 1.4.4.2). Catalysed by glycine cleavage system P protein (glycine dehydrogenase) subunit 1: gcvPA (JYK00_04510); glycine cleavage system P protein (glycine dehydrogenase) subunit 2: gcvPB (JYK00_04505).
2. [Protein]-S8-aminomethyldihydrolipoyllysine + Tetrahydrofolate <=> Dihydrolipoylprotein + 5,10-Methylenetetrahydrofolate + Ammonia (R04125, EC 2.1.2.10). Catalysed by glycine cleavage system T protein (aminomethyltransferase): gcvT (JYK00_04515).
3. Dihydrolipoylprotein => Lipoylprotein. Dihydrolipoylprotein + NAD+ <=> Lipoylprotein + NADH + H+ (R03815, EC 1.8.1.4). Catalysed by dihydrolipoyl dehydrogenase: lpdA (JYK00_08515).
4. From the substrate of step 2: Glycine + Tetrahydrofolate => Ammonia + 5,10-Methylenetetrahydrofolate. Glycine + Tetrahydrofolate + NAD+ <=> 5,10-Methylenetetrahydrofolate + Ammonia + CO2 + NADH + H+ (R01221, EC 1.4.1.27). Catalysed by glycine cleavage system P protein (glycine dehydrogenase) subunit 1: gcvPA; glycine cleavage system P protein (glycine dehydrogenase) subunit 2: gcvPB; dihydrolipoyl dehydrogenase: lpdA; glycine cleavage system T protein (aminomethyltransferase): gcvT; glycine cleavage system H protein: gcvH (JYK00_07935).

Reaction sequence 3
1. L-Serine => O-Acetyl-L-serine. L-Serine + Acetyl-CoA <=> O-Acetyl-L-serine + CoA (R00586, EC 2.3.1.30). Catalysed by serine O-acetyltransferase: JYK00_02115.
2. O-Acetyl-L-serine + Hydrogen sulfide => L-Cysteine. O-Acetyl-L-serine + Hydrogen sulfide <=> L-Cysteine + Acetate (R00897, EC 2.5.1.47). Catalysed by cysteine synthase: cysK (JYK00_02110), JYK00_07885.

Reaction sequence 4
1. Acetyl-CoA <=> Acetyl phosphate. Acetyl-CoA + Orthophosphate <=> CoA + Acetyl phosphate (R00230, EC 2.3.1.8). Catalysed by putative phosphotransacetylase: JYK00_03310.
2. Acetyl phosphate <=> Acetate. ATP + Acetate <=> ADP + Acetyl phosphate (R00315, EC 2.7.2.1). Catalysed by acetate kinase: JYK00_05720.

Reaction sequence 5 (genes listed for only part of it)
1. CO2 + D-Ribulose 1,5-bisphosphate => 3-Phospho-D-glycerate. Reaction R00024. No gene is listed for this step.
2. 3-Phospho-D-glycerate <=> 3-Phospho-D-glyceroyl phosphate. ATP + 3-Phospho-D-glycerate <=> ADP + 3-Phospho-D-glyceroyl phosphate (R01512, EC 2.7.2.3). Catalysed by phosphoglycerate kinase: JYK00_07005.
3. 3-Phospho-D-glyceroyl phosphate <=> D-Glyceraldehyde 3-phosphate. D-Glyceraldehyde 3-phosphate + Orthophosphate + NAD+ <=> 3-Phospho-D-glyceroyl phosphate + NADH + H+ (R01061, EC 1.2.1.12). Catalysed by glyceraldehyde 3-phosphate dehydrogenase (phosphorylating): gap (JYK00_07000).
4. D-Glyceraldehyde 3-phosphate <=> Glycerone phosphate. Reaction R01015. No gene is listed for this step.
5. D-Glyceraldehyde 3-phosphate + Glycerone phosphate <=> D-Fructose 1,6-bisphosphate. D-Fructose 1,6-bisphosphate <=> Glycerone phosphate + D-Glyceraldehyde 3-phosphate (R01068, EC 4.1.2.13). Catalysed by fructose-bisphosphate aldolase, class II: fba (JYK00_05725).
6. D-Fructose 1,6-bisphosphate => D-Fructose 6-phosphate. D-Fructose 1,6-bisphosphate + H2O <=> D-Fructose 6-phosphate + Orthophosphate (R00762, EC 3.1.3.11). Catalysed by fructose-1,6-bisphosphatase II: glpX (JYK00_01920).
7. D-Fructose 6-phosphate + D-Glyceraldehyde 3-phosphate <=> D-Erythrose 4-phosphate + D-Xylulose 5-phosphate. Reaction R01067 (JYK00_07770), as in step 1 of reaction sequence 1.
8. D-Erythrose 4-phosphate + Glycerone phosphate => Sedoheptulose 1,7-bisphosphate. Sedoheptulose 1,7-bisphosphate <=> Glycerone phosphate + D-Erythrose 4-phosphate (R01829, EC 4.1.2.13). Catalysed by fructose-bisphosphate aldolase, class II: fba.
9. From the product of step 7: D-Erythrose 4-phosphate + D-Fructose 6-phosphate <=> Sedoheptulose 7-phosphate + D-Glyceraldehyde 3-phosphate. Reaction R08575 (fsa), as in step 2 of reaction sequence 1.
10. From the product of step 8: Sedoheptulose 1,7-bisphosphate => Sedoheptulose 7-phosphate. Reaction R01845. No gene is listed for this step.
11. Sedoheptulose 7-phosphate + D-Glyceraldehyde 3-phosphate <=> D-Ribose 5-phosphate + D-Xylulose 5-phosphate. Reaction R01641 (JYK00_07770), as in step 3 of reaction sequence 1.
12. D-Ribose 5-phosphate <=> D-Ribulose 5-phosphate. Reaction R01056 (rpiB), as in step 5 of reaction sequence 1.
13. From the product of step 11: D-Xylulose 5-phosphate <=> D-Ribulose 5-phosphate. Reaction R01529 (rpe), as in step 4 of reaction sequence 1.
14. D-Ribulose 5-phosphate => D-Ribulose 1,5-bisphosphate. Reaction R01523. No gene is listed for this step.

Reaction sequence 6 (genes listed for only part of it)
1. alpha-D-Glucose => alpha-D-Glucose 6-phosphate. ATP + alpha-D-Glucose <=> ADP + alpha-D-Glucose 6-phosphate (R01786, EC 2.7.1.2). Catalysed by glucokinase: JYK00_05960.
2. alpha-D-Glucose 6-phosphate <=> D-Fructose 6-phosphate (R13199, EC 5.3.1.9). Catalysed by glucose-6-phosphate isomerase: JYK00_06700.
3. D-Fructose 6-phosphate => D-Fructose 1,6-bisphosphate. ATP + D-Fructose 6-phosphate <=> ADP + D-Fructose 1,6-bisphosphate (R00756, EC 2.7.1.11). Catalysed by 6-phosphofructokinase 1: pfkA (JYK00_07140); 6-phosphofructokinase 2: JYK00_06740; ATP-dependent phosphofructokinase / diphosphate-dependent phosphofructokinase: JYK00_03635, JYK00_09600.
4. D-Fructose 1,6-bisphosphate <=> Glycerone phosphate + D-Glyceraldehyde 3-phosphate. Reaction R01068 (fba), as in step 5 of reaction sequence 5.
5. Glycerone phosphate <=> D-Glyceraldehyde 3-phosphate. Reaction R01015. No gene is listed for this step.
6. D-Glyceraldehyde 3-phosphate <=> 3-Phospho-D-glyceroyl phosphate. Reaction R01061 (gap), as in step 3 of reaction sequence 5.
7. 3-Phospho-D-glyceroyl phosphate <=> 3-Phospho-D-glycerate. Reaction R01512 (JYK00_07005), as in step 2 of reaction sequence 5.
8. 3-Phospho-D-glycerate <=> 2-Phospho-D-glycerate. 2-Phospho-D-glycerate <=> 3-Phospho-D-glycerate (R01518, EC 5.4.2.12). Catalysed by 2,3-bisphosphoglycerate-independent phosphoglycerate mutase: JYK00_06635.
9. 2-Phospho-D-glycerate <=> Phosphoenolpyruvate. 2-Phospho-D-glycerate <=> Phosphoenolpyruvate + H2O (R00658, EC 4.2.1.11). Catalysed by enolase 1/2/3: eno (JYK00_06135).
10. Phosphoenolpyruvate => Pyruvate. ATP + Pyruvate <=> ADP + Phosphoenolpyruvate (R00200, EC 2.7.1.40). Catalysed by pyruvate kinase: pyk (JYK00_03960).

Reaction sequence 7 (genes listed for only part of it)
1. Propanoyl-CoA => (S)-Methylmalonyl-CoA. Reaction R01859. No gene is listed for this step.
2. (S)-Methylmalonyl-CoA => (R)-Methylmalonyl-CoA. (R)-Methylmalonyl-CoA <=> (S)-Methylmalonyl-CoA (R02765, EC 5.1.99.1). Catalysed by methylmalonyl-CoA/ethylmalonyl-CoA epimerase: mce (JYK00_01040).
3. (R)-Methylmalonyl-CoA <=> Succinyl-CoA (R00833, EC 5.4.99.2). Catalysed by methylmalonyl-CoA mutase, N-terminal domain: JYK00_00930; methylmalonyl-CoA mutase, C-terminal domain: JYK00_01060.

Further reactions
- Acetoacetyl-CoA <=> Acetyl-CoA. 2 Acetyl-CoA <=> CoA + Acetoacetyl-CoA (R00238, EC 2.3.1.9). Catalysed by acetyl-CoA C-acetyltransferase: JYK00_06765.
- Acetyl-CoA <=> Pyruvate. 2 Reduced ferredoxin + Acetyl-CoA + CO2 + 2 H+ <=> 2 Oxidized ferredoxin + Pyruvate + CoA (R01196, EC 1.2.7.1, 1.2.7.11). Catalysed by pyruvate ferredoxin oxidoreductase alpha subunit: porA (JYK00_08345); pyruvate ferredoxin oxidoreductase beta subunit: JYK00_08350; pyruvate ferredoxin oxidoreductase delta subunit: JYK00_08340; pyruvate ferredoxin oxidoreductase gamma subunit: JYK00_08335; 2-oxoglutarate/2-oxoacid ferredoxin oxidoreductase subunit alpha: JYK00_08745, JYK00_09570; 2-oxoglutarate/2-oxoacid ferredoxin oxidoreductase subunit beta: JYK00_07745, JYK00_08740.
- Succinate <=> Succinyl-CoA. ATP + Succinate + CoA <=> ADP + Orthophosphate + Succinyl-CoA (R00405, EC 6.2.1.5). Catalysed by succinyl-CoA synthetase alpha subunit: JYK00_01695; succinyl-CoA synthetase beta subunit: JYK00_01700.
- (2S)-Ethylmalonyl-CoA <=> (2R)-Ethylmalonyl-CoA (R09979, EC 5.1.99.1). Catalysed by methylmalonyl-CoA/ethylmalonyl-CoA epimerase: mce.
- Pyruvate => Phosphoenolpyruvate. ATP + Pyruvate + Orthophosphate <=> AMP + Phosphoenolpyruvate + Diphosphate (R00206, EC 2.7.9.1). Catalysed by pyruvate, orthophosphate dikinase: JYK00_06180.
- Succinyl-CoA <=> 2-Oxoglutarate. 2 Reduced ferredoxin + Succinyl-CoA + CO2 + 2 H+ <=> 2 Oxidized ferredoxin + 2-Oxoglutarate + CoA (R01197, EC 1.2.7.11, 1.2.7.3). Catalysed by 2-oxoglutarate/2-oxoacid ferredoxin oxidoreductase subunit alpha: JYK00_08745, JYK00_09570; 2-oxoglutarate/2-oxoacid ferredoxin oxidoreductase subunit beta: JYK00_07745, JYK00_08740; 2-oxoglutarate ferredoxin oxidoreductase subunit delta: JYK00_08750, JYK00_09575; 2-oxoglutarate ferredoxin oxidoreductase subunit gamma: JYK00_07750, JYK00_08735.
- Glycine => L-Serine. 5,10-Methylenetetrahydrofolate + Glycine + H2O <=> Tetrahydrofolate + L-Serine (R00945, EC 2.1.2.1). Catalysed by glycine hydroxymethyltransferase: JYK00_02325.
- D-Glycerate => 2-Phospho-D-glycerate. D-Glycerate + ATP <=> 2-Phospho-D-glycerate + ADP (R08572, EC 2.7.1.165). Catalysed by glycerate 2-kinase: JYK00_01155.
- Formate + Tetrahydrofolate => 10-Formyltetrahydrofolate. Tetrahydrofolate + Formate + ATP <=> ADP + Orthophosphate + 10-Formyltetrahydrofolate (R00943, EC 6.3.4.3). Catalysed by formate--tetrahydrofolate ligase: JYK00_05410.
- 10-Formyltetrahydrofolate => 5,10-Methenyltetrahydrofolate. 5,10-Methenyltetrahydrofolate + H2O <=> 10-Formyltetrahydrofolate + H+ (R01655, EC 3.5.4.9). Catalysed by methylenetetrahydrofolate dehydrogenase (NADP+) / methenyltetrahydrofolate cyclohydrolase: JYK00_09625.
- 5,10-Methenyltetrahydrofolate => 5,10-Methylenetetrahydrofolate. 5,10-Methylenetetrahydrofolate + NADP+ <=> 5,10-Methenyltetrahydrofolate + NADPH (R01220, EC 1.5.1.5). Catalysed by methylenetetrahydrofolate dehydrogenase (NADP+) / methenyltetrahydrofolate cyclohydrolase: JYK00_09625.
- 5,10-Methylenetetrahydrofolate => 5-Methyltetrahydrofolate. 5-Methyltetrahydrofolate + NAD+ <=> 5,10-Methylenetetrahydrofolate + NADH + H+ (R07168, EC 1.5.1.54). Catalysed by methylenetetrahydrofolate reductase (NADH): JYK00_07395.
- Oxaloacetate => Phosphoenolpyruvate. ATP + Oxaloacetate <=> ADP + Phosphoenolpyruvate + CO2 (R00341, EC 4.1.1.49). Catalysed by phosphoenolpyruvate carboxykinase (ATP): JYK00_05430.
- D-Ribose 5-phosphate <=> 5-Phospho-alpha-D-ribose 1-diphosphate. ATP + D-Ribose 5-phosphate <=> AMP + 5-Phospho-alpha-D-ribose 1-diphosphate (R01049, EC 2.7.6.1). Catalysed by ribose-phosphate pyrophosphokinase: JYK00_06165.
- 2-Oxoglutarate <=> L-Glutamate. L-Glutamate + NADP+ + H2O <=> 2-Oxoglutarate + Ammonia + NADPH + H+ (R00248, EC 1.4.1.3). Catalysed by glutamate dehydrogenase (NAD(P)+): JYK00_00725, JYK00_05405.
- Pyruvate => Acetyl-CoA. Pyruvate + CoA + NAD+ <=> Acetyl-CoA + CO2 + NADH + H+ (R00209, EC 1.2.1.104). Catalysed by dihydrolipoyl dehydrogenase: lpdA.
- 2-Oxoglutarate => Succinyl-CoA. 2-Oxoglutarate + CoA + NAD+ <=> Succinyl-CoA + CO2 + NADH + H+ (R08549, EC 1.2.1.105). Catalysed by dihydrolipoyl dehydrogenase: lpdA.
- alpha-D-Glucose 6-phosphate <=> beta-D-Fructose 6-phosphate (R02740, EC 5.3.1.9). Catalysed by glucose-6-phosphate isomerase: JYK00_06700.
- L-Serine => Ammonia + Pyruvate. L-Serine <=> Pyruvate + Ammonia (R00220, EC 4.3.1.17). Catalysed by L-serine dehydratase: sdaAB (JYK00_08315), sdaAA (JYK00_08320).
- Ammonia => Carbamoyl phosphate. ATP + Ammonia + HCO3- <=> ADP + Carbamoyl phosphate + H2O (R00150, EC 2.7.2.2). Catalysed by carbamate kinase: arcC (JYK00_09735).

This pathway is Carbon metabolism - Thermosipho ferrireducens.
KEGG pathway tfe01200
Class: Pathway map

Carbon metabolism is the most basic aspect of life. This map presents an overall view of central carbon metabolism, where the number of carbons is shown for each compound denoted by a circle, excluding a cofactor (CoA, CoM, THF, or THMPT) that is replaced by an asterisk. The map contains carbon utilization pathways of glycolysis (map00010), pentose phosphate pathway (map00030), and citrate cycle (map00020), and six known carbon fixation pathways (map00710 and map00720) as well as some pathways of methane metabolism (map00680). The six carbon fixation pathways are: (1) reductive pentose phosphate cycle (Calvin cycle) in plants and cyanobacteria that perform oxygenic photosynthesis, (2) reductive citrate cycle in photosynthetic green sulfur bacteria and some chemolithoautotrophs, (3) 3-hydroxypropionate bi-cycle in photosynthetic green nonsulfur bacteria, two variants of 4-hydroxybutyrate pathways in Crenarchaeota called (4) hydroxypropionate-hydroxybutyrate cycle and (5) dicarboxylate-hydroxybutyrate cycle, and (6) reductive acetyl-CoA pathway in methanogenic bacteria.

Modules complete in this genome
- Cysteine biosynthesis, serine => cysteine (M00021)
- PRPP biosynthesis, ribose-5P => PRPP (M00005)
- Pentose phosphate pathway, non-oxidative phase, fructose-6P => ribose-5P (M00007)
- Glycine cleavage system (M00621)
- Phosphate acetyltransferase-acetate kinase pathway, acetyl-CoA => acetate (M00579)
- Pyruvate oxidation, pyruvate => acetyl-CoA (M00307)
